OptFlux repository model iTH366: Ion
Organism: an organism that the file does not name
1 reaction.

1. ferroxidase (FEROpp), EC 1.16.3.1
   4 Fe2_Fe + 4 H_H + O2_O2 → 4 Fe3_Fe + 2 H2O_H2O  (cytosol)